Path2Models BMID000000141160: Fatty acid degradation
Organism: Campylobacter hominis (strain ATCC BAA-381 / LMG 19568 / NCTC 13146 / CH001A)
1 reaction and 1 gene.
The model assigns no subsystems; reactions are grouped by the KEGG pathway of their KEGG reaction, so a group may be only a fragment of its pathway. Arrows are two-way because the pipeline did not curate directions.

1. Aldehyde:NAD+ oxidoreductase, EC 1.2.1.3, 1.2.1.5
   H2O + aldehyde + NAD(+) <-> 2 H(+) + NADH(2-) + fatty acid anion  (intracellular)
   Genes: MetaCyc_GHCX_1764_MONOMER
   KEGG R00538, R00631